Carbon metabolism - Pectobacterium atrosepticum SCRI1043
KEGG pathway eca01200
Organism: Pectobacterium atrosepticum SCRI1043 (Prokaryotes > Bacteria > Enterobacteria > Pectobacterium)
Genes are placed on KEGG's reference pathway by orthology. The organism may not use every step.
Class: Pathway map

[Pentose phosphate pathway (Pentose phosphate cycle) (module M00004, complete in this genome)]
1. beta-D-Glucose 6-phosphate => D-Glucono-1,5-lactone 6-phosphate. beta-D-Glucose 6-phosphate + NADP+ <=> D-Glucono-1,5-lactone 6-phosphate + NADPH + H+ (R02736, EC 1.1.1.363, 1.1.1.49). Catalysed by glucose-6-phosphate 1-dehydrogenase: zwf (ECA2479). Alternatively: beta-D-Glucose 6-phosphate + NAD+ <=> D-Glucono-1,5-lactone 6-phosphate + NADH + H+ (R10907, EC 1.1.1.363). Catalysed by glucose-6-phosphate 1-dehydrogenase: zwf.
2. D-Glucono-1,5-lactone 6-phosphate => 6-Phospho-D-gluconate. D-Glucono-1,5-lactone 6-phosphate + H2O <=> 6-Phospho-D-gluconate (R02035, EC 3.1.1.31). Catalysed by 6-phosphogluconolactonase: ECA1403, ECA3507.
3. 6-Phospho-D-gluconate => D-Ribulose 5-phosphate. 6-Phospho-D-gluconate + NADP+ <=> D-Ribulose 5-phosphate + CO2 + NADPH + H+ (R01528, EC 1.1.1.44). Catalysed by 6-phosphogluconate dehydrogenase: gnd (ECA1444). Alternatively: 6-Phospho-D-gluconate + NAD+ <=> D-Ribulose 5-phosphate + CO2 + NADH + H+ (R10221, EC 1.1.1.343). Catalysed by 6-phosphogluconate dehydrogenase: gnd.
4. D-Ribulose 5-phosphate <=> D-Xylulose 5-phosphate (R01529, EC 5.1.3.1). Catalysed by ribulose-phosphate 3-epimerase: rpe (ECA4089).
5. From the product of step 3: D-Ribulose 5-phosphate <=> D-Ribose 5-phosphate. D-Ribose 5-phosphate <=> D-Ribulose 5-phosphate (R01056, EC 5.3.1.6). Catalysed by ribose 5-phosphate isomerase A: rpiA (ECA3906); ribose 5-phosphate isomerase B: rpiB (ECA0863).
6. D-Ribose 5-phosphate + D-Xylulose 5-phosphate <=> Sedoheptulose 7-phosphate + D-Glyceraldehyde 3-phosphate. Sedoheptulose 7-phosphate + D-Glyceraldehyde 3-phosphate <=> D-Ribose 5-phosphate + D-Xylulose 5-phosphate (R01641, EC 2.2.1.1). Catalysed by transketolase: tktA1 (ECA0861), ECA1950, ECA1951, tktA2 (ECA3914).
7. Sedoheptulose 7-phosphate + D-Glyceraldehyde 3-phosphate <=> D-Erythrose 4-phosphate + D-Fructose 6-phosphate (R08575, EC 2.2.1.2). Catalysed by transaldolase: talA (ECA0862), talB (ECA3887).
8. D-Erythrose 4-phosphate + D-Xylulose 5-phosphate <=> D-Fructose 6-phosphate + D-Glyceraldehyde 3-phosphate. D-Fructose 6-phosphate + D-Glyceraldehyde 3-phosphate <=> D-Erythrose 4-phosphate + D-Xylulose 5-phosphate (R01067, EC 2.2.1.1). Catalysed by transketolase: tktA1, ECA1950, ECA1951, tktA2.
9. D-Fructose 6-phosphate <=> alpha-D-Glucose 6-phosphate. alpha-D-Glucose 6-phosphate <=> D-Fructose 6-phosphate (R13199, EC 5.3.1.9). Catalysed by glucose-6-phosphate isomerase: pgi (ECA3979).
10. alpha-D-Glucose 6-phosphate <=> beta-D-Glucose 6-phosphate (R02739, EC 5.3.1.9). Catalysed by glucose-6-phosphate isomerase: pgi.

[Glycolysis (Embden-Meyerhof pathway), glucose => pyruvate (module M00001, complete in this genome)]
1. alpha-D-Glucose => alpha-D-Glucose 6-phosphate. ATP + alpha-D-Glucose <=> ADP + alpha-D-Glucose 6-phosphate (R01786, EC 2.7.1.2). Catalysed by glucokinase: glk (ECA1401).
2. alpha-D-Glucose 6-phosphate <=> D-Fructose 6-phosphate. Reaction R13199 (pgi), as in step 9 of module M00004.
3. D-Fructose 6-phosphate => D-Fructose 1,6-bisphosphate. ATP + D-Fructose 6-phosphate <=> ADP + D-Fructose 1,6-bisphosphate (R00756, EC 2.7.1.11). Catalysed by 6-phosphofructokinase 1: ECA2352, pfkA (ECA4307).
4. D-Fructose 1,6-bisphosphate <=> Glycerone phosphate + D-Glyceraldehyde 3-phosphate (R01068, EC 4.1.2.13). Catalysed by fructose-bisphosphate aldolase, class II: ECA0338, ECA0339, fbaA (ECA3911).
5. Glycerone phosphate <=> D-Glyceraldehyde 3-phosphate. D-Glyceraldehyde 3-phosphate <=> Glycerone phosphate (R01015, EC 5.3.1.1). Catalysed by triosephosphate isomerase (TIM): tpiA (ECA0867), tpiA (ECA4272).
6. D-Glyceraldehyde 3-phosphate <=> 3-Phospho-D-glyceroyl phosphate. D-Glyceraldehyde 3-phosphate + Orthophosphate + NAD+ <=> 3-Phospho-D-glyceroyl phosphate + NADH + H+ (R01061, EC 1.2.1.12). Catalysed by glyceraldehyde 3-phosphate dehydrogenase (phosphorylating): gapA (ECA2344).
7. 3-Phospho-D-glyceroyl phosphate <=> 3-Phospho-D-glycerate. ATP + 3-Phospho-D-glycerate <=> ADP + 3-Phospho-D-glyceroyl phosphate (R01512, EC 2.7.2.3). Catalysed by phosphoglycerate kinase: pgk (ECA3912).
8. 3-Phospho-D-glycerate <=> 2-Phospho-D-glycerate. 2-Phospho-D-glycerate <=> 3-Phospho-D-glycerate (R01518, EC 5.4.2.11). Catalysed by 2,3-bisphosphoglycerate-dependent phosphoglycerate mutase: gpmA (ECA1382); 2,3-bisphosphoglycerate-dependent phosphoglycerate mutase: gpmB (ECA3897).
9. 2-Phospho-D-glycerate <=> Phosphoenolpyruvate. 2-Phospho-D-glycerate <=> Phosphoenolpyruvate + H2O (R00658, EC 4.2.1.11). Catalysed by enolase 1/2/3: eno (ECA3566).
10. Phosphoenolpyruvate => Pyruvate. ATP + Pyruvate <=> ADP + Phosphoenolpyruvate (R00200, EC 2.7.1.40). Catalysed by pyruvate kinase: pykF (ECA1867), pykA (ECA2481).

[Citrate cycle (TCA cycle, Krebs cycle) (module M00009, complete in this genome)]
1. Acetyl-CoA + Oxaloacetate <=> Citrate. Citrate + CoA <=> Acetyl-CoA + H2O + Oxaloacetate (R00351, EC 2.3.3.1). Catalysed by citrate synthase: gltA (ECA1356), ECA4121.
2. Citrate => Isocitrate. Citrate <=> cis-Aconitate + H2O (R01325, EC 4.2.1.3). Catalysed by aconitate hydratase: acnA (ECA1941); aconitate hydratase 2 / 2-methylisocitrate dehydratase: acnB (ECA3778). Then: Isocitrate <=> cis-Aconitate + H2O (R01900, EC 4.2.1.3). Catalysed by aconitate hydratase: acnA; aconitate hydratase 2 / 2-methylisocitrate dehydratase: acnB. Alternatively: Citrate <=> Isocitrate (R01324, EC 4.2.1.3). Catalysed by aconitate hydratase: acnA; aconitate hydratase 2 / 2-methylisocitrate dehydratase: acnB.
3. Isocitrate => 2-Oxoglutarate. Isocitrate + NADP+ <=> Oxalosuccinate + NADPH + H+ (R01899, EC 1.1.1.42). Catalysed by isocitrate dehydrogenase: icd (ECA2439). Then: Oxalosuccinate <=> 2-Oxoglutarate + CO2 (R00268, EC 1.1.1.42). Catalysed by isocitrate dehydrogenase: icd. Alternatively: Isocitrate + NADP+ <=> 2-Oxoglutarate + CO2 + NADPH + H+ (R00267, EC 1.1.1.42). Catalysed by isocitrate dehydrogenase: icd.
4. 2-Oxoglutarate + Enzyme N6-(lipoyl)lysine => [Dihydrolipoyllysine-residue succinyltransferase] S-succinyldihydrolipoyllysine. 2-Oxoglutarate + Thiamin diphosphate <=> 3-Carboxy-1-hydroxypropyl-ThPP + CO2 (R00621, EC 1.2.4.2). Catalysed by 2-oxoglutarate dehydrogenase E1 component: sucA (ECA1361). Then: 3-Carboxy-1-hydroxypropyl-ThPP + Enzyme N6-(lipoyl)lysine <=> [Dihydrolipoyllysine-residue succinyltransferase] S-succinyldihydrolipoyllysine + Thiamin diphosphate (R03316, EC 1.2.4.2). Catalysed by 2-oxoglutarate dehydrogenase E1 component: sucA. Alternatively: 2-Oxoglutarate + Enzyme N6-(lipoyl)lysine <=> [Dihydrolipoyllysine-residue succinyltransferase] S-succinyldihydrolipoyllysine + CO2 (R01700, EC 1.2.4.2). Catalysed by 2-oxoglutarate dehydrogenase E1 component: sucA.
5. [Dihydrolipoyllysine-residue succinyltransferase] S-succinyldihydrolipoyllysine => Succinyl-CoA + Enzyme N6-(dihydrolipoyl)lysine. Succinyl-CoA + Enzyme N6-(dihydrolipoyl)lysine <=> CoA + [Dihydrolipoyllysine-residue succinyltransferase] S-succinyldihydrolipoyllysine (R02570, EC 2.3.1.61). Catalysed by 2-oxoglutarate dehydrogenase E2 component (dihydrolipoamide succinyltransferase): sucB (ECA1362).
6. Enzyme N6-(dihydrolipoyl)lysine => Enzyme N6-(lipoyl)lysine. Enzyme N6-(dihydrolipoyl)lysine + NAD+ <=> Enzyme N6-(lipoyl)lysine + NADH + H+ (R07618, EC 1.8.1.4). Catalysed by dihydrolipoyl dehydrogenase: lpdA (ECA3787).
7. Succinyl-CoA <=> Succinate. ATP + Succinate + CoA <=> ADP + Orthophosphate + Succinyl-CoA (R00405, EC 6.2.1.5). Catalysed by succinyl-CoA synthetase alpha subunit: sucD (ECA1364); succinyl-CoA synthetase beta subunit: sucC (ECA1363).
8. Succinate <=> Fumarate. Quinone + Succinate <=> Hydroquinone + Fumarate (R02164, EC 1.3.5.1). Catalysed by succinate dehydrogenase flavoprotein subunit: sdhA (ECA1359); succinate dehydrogenase iron-sulfur subunit: sdhB (ECA1360); succinate dehydrogenase cytochrome b subunit: sdhC (ECA1357); succinate dehydrogenase membrane anchor subunit: sdhD (ECA1358); succinate dehydrogenase flavoprotein subunit: frdA (ECA3969); succinate dehydrogenase iron-sulfur subunit: frdB (ECA3970); succinate dehydrogenase subunit C: frdC (ECA3971); succinate dehydrogenase subunit D: frdD (ECA3972).
9. Fumarate <=> (S)-Malate. (S)-Malate <=> Fumarate + H2O (R01082, EC 4.2.1.2). Catalysed by fumarate hydratase, class I: fumA (ECA0904); fumarate hydratase, class II: fumC (ECA2262).
10. (S)-Malate => Oxaloacetate. (S)-Malate + NAD+ <=> Oxaloacetate + NADH + H+ (R00342, EC 1.1.1.37). Catalysed by malate dehydrogenase: mdh (ECA0685). Alternatively: (S)-Malate + Quinone <=> Oxaloacetate + Hydroquinone (R00361, EC 1.1.5.4). Catalysed by malate dehydrogenase (quinone): mqo (ECA3082).

[Glyoxylate cycle (module M00012, complete in this genome)]
1. Acetyl-CoA + Oxaloacetate <=> Citrate. Reaction R00351 (gltA, ECA4121), as in step 1 of module M00009.
2. Citrate => cis-Aconitate. Reaction R01325 (acnA, acnB), as in step 2 of module M00009.
3. cis-Aconitate => Isocitrate. Reaction R01900 (acnA, acnB), as in step 2 of module M00009.
4. Isocitrate => Glyoxylate. Isocitrate <=> Succinate + Glyoxylate (R00479, EC 4.1.3.1). Catalysed by isocitrate/methylisocitrate lyase: aceA (ECA3990).
5. Acetyl-CoA + Glyoxylate <=> (S)-Malate. (S)-Malate + CoA <=> Acetyl-CoA + H2O + Glyoxylate (R00472, EC 2.3.3.9). Catalysed by malate synthase: aceB (ECA3991).
6. (S)-Malate <=> Oxaloacetate. Reaction R00342 (mdh), as in step 10 of module M00009.

[Entner-Doudoroff pathway, glucose-6P => glyceraldehyde-3P + pyruvate (module M00008, complete in this genome)]
1. beta-D-Glucose 6-phosphate => D-Glucono-1,5-lactone 6-phosphate. Reaction R02736 (zwf), as in step 1 of module M00004.
2. D-Glucono-1,5-lactone 6-phosphate => 6-Phospho-D-gluconate. Reaction R02035 (ECA1403, ECA3507), as in step 2 of module M00004.
3. 6-Phospho-D-gluconate => 2-Dehydro-3-deoxy-6-phospho-D-gluconate. 6-Phospho-D-gluconate <=> 2-Dehydro-3-deoxy-6-phospho-D-gluconate + H2O (R02036, EC 4.2.1.12). Catalysed by phosphogluconate dehydratase: edd (ECA1836).
4. 2-Dehydro-3-deoxy-6-phospho-D-gluconate <=> D-Glyceraldehyde 3-phosphate + Pyruvate (R05605, EC 4.1.2.14). Catalysed by 2-dehydro-3-deoxyphosphogluconate aldolase / (4S)-4-hydroxy-2-oxoglutarate aldolase: eda (ECA2478).

[Glycine cleavage system (module M00621, complete in this genome)]
1. Glycine + Lipoylprotein <=> [Protein]-S8-aminomethyldihydrolipoyllysine + CO2 (R03425, EC 1.4.4.2). Catalysed by glycine cleavage system P protein (glycine dehydrogenase): gcvP (ECA0745).
2. [Protein]-S8-aminomethyldihydrolipoyllysine + Tetrahydrofolate <=> Dihydrolipoylprotein + 5,10-Methylenetetrahydrofolate + Ammonia (R04125, EC 2.1.2.10). Catalysed by glycine cleavage system T protein (aminomethyltransferase): gcvT (ECA0743).
3. Dihydrolipoylprotein => Lipoylprotein. Dihydrolipoylprotein + NAD+ <=> Lipoylprotein + NADH + H+ (R03815, EC 1.8.1.4). Catalysed by dihydrolipoyl dehydrogenase: lpdA.
4. From the substrate of step 2: Glycine + Tetrahydrofolate => Ammonia + 5,10-Methylenetetrahydrofolate. Glycine + Tetrahydrofolate + NAD+ <=> 5,10-Methylenetetrahydrofolate + Ammonia + CO2 + NADH + H+ (R01221, EC 1.4.1.27). Catalysed by glycine cleavage system P protein (glycine dehydrogenase): gcvP; dihydrolipoyl dehydrogenase: lpdA; glycine cleavage system T protein (aminomethyltransferase): gcvT; glycine cleavage system H protein: gcvH (ECA0744).

[Serine biosynthesis, glycerate-3P => serine (module M00020, complete in this genome)]
1. 3-Phospho-D-glycerate => 3-Phosphonooxypyruvate. 3-Phospho-D-glycerate + NAD+ <=> 3-Phosphonooxypyruvate + NADH + H+ (R01513, EC 1.1.1.95). Catalysed by D-3-phosphoglycerate dehydrogenase / 2-oxoglutarate reductase: serA (ECA3905).
2. 3-Phosphonooxypyruvate => O-Phospho-L-serine. O-Phospho-L-serine + 2-Oxoglutarate <=> 3-Phosphonooxypyruvate + L-Glutamate (R04173, EC 2.6.1.52). Catalysed by phosphoserine aminotransferase: serC (ECA2594).
3. O-Phospho-L-serine => L-Serine. O-Phospho-L-serine + H2O <=> L-Serine + Orthophosphate (R00582, EC 3.1.3.3). Catalysed by phosphoserine phosphatase: serB (ECA0465).

[Pyruvate oxidation, pyruvate => acetyl-CoA (module M00307, complete in this genome)]
1. Pyruvate + Thiamin diphosphate => 2-(alpha-Hydroxyethyl)thiamine diphosphate. Pyruvate + Thiamin diphosphate <=> 2-(alpha-Hydroxyethyl)thiamine diphosphate + CO2 (R00014, EC 1.2.4.1). Catalysed by pyruvate dehydrogenase E1 component: aceE (ECA3789).
2. 2-(alpha-Hydroxyethyl)thiamine diphosphate + Enzyme N6-(lipoyl)lysine <=> [Dihydrolipoyllysine-residue acetyltransferase] S-acetyldihydrolipoyllysine + Thiamin diphosphate (R03270, EC 1.2.4.1). Catalysed by pyruvate dehydrogenase E1 component: aceE.
3. [Dihydrolipoyllysine-residue acetyltransferase] S-acetyldihydrolipoyllysine => Acetyl-CoA + Enzyme N6-(dihydrolipoyl)lysine. Acetyl-CoA + Enzyme N6-(dihydrolipoyl)lysine <=> CoA + [Dihydrolipoyllysine-residue acetyltransferase] S-acetyldihydrolipoyllysine (R02569, EC 2.3.1.12). Catalysed by pyruvate dehydrogenase E2 component (dihydrolipoyllysine-residue acetyltransferase): aceF (ECA3788).
- Alternative to steps 1-3: Pyruvate => Acetyl-CoA. Pyruvate + CoA + NAD+ <=> Acetyl-CoA + CO2 + NADH + H+ (R00209, EC 1.2.1.104). Catalysed by pyruvate dehydrogenase E1 component: aceE; dihydrolipoyl dehydrogenase: lpdA; pyruvate dehydrogenase E2 component (dihydrolipoyllysine-residue acetyltransferase): aceF. Alternatively: 2 Reduced ferredoxin + Acetyl-CoA + CO2 + 2 H+ <=> 2 Oxidized ferredoxin + Pyruvate + CoA (R01196, EC 1.2.7.1). Catalysed by pyruvate-ferredoxin/flavodoxin oxidoreductase: ECA0824, nifJ (ECA2957). Alternatively: Pyruvate + CoA + Oxidized flavodoxin <=> Acetyl-CoA + CO2 + Reduced flavodoxin (R10866, EC 1.2.8.1). Catalysed by pyruvate-ferredoxin/flavodoxin oxidoreductase: ECA0824, nifJ.
4. Enzyme N6-(dihydrolipoyl)lysine => Enzyme N6-(lipoyl)lysine. Reaction R07618 (lpdA), as in step 6 of module M00009.

[Cysteine biosynthesis, serine => cysteine (module M00021, complete in this genome)]
1. L-Serine => O-Acetyl-L-serine. L-Serine + Acetyl-CoA <=> O-Acetyl-L-serine + CoA (R00586, EC 2.3.1.30). Catalysed by serine O-acetyltransferase: cysE (ECA0174).
2. O-Acetyl-L-serine + Hydrogen sulfide => L-Cysteine. O-Acetyl-L-serine + Hydrogen sulfide <=> L-Cysteine + Acetate (R00897, EC 2.5.1.47). Catalysed by cysteine synthase: cysK (ECA0894), ECA1156.

[Phosphate acetyltransferase-acetate kinase pathway, acetyl-CoA => acetate (module M00579, complete in this genome)]
1. Acetyl-CoA <=> Acetyl phosphate. Acetyl-CoA + Orthophosphate <=> CoA + Acetyl phosphate (R00230, EC 2.3.1.8). Catalysed by phosphate acetyltransferase: pta (ECA3040).
2. Acetyl phosphate <=> Acetate. ATP + Acetate <=> ADP + Acetyl phosphate (R00315, EC 2.7.2.1). Catalysed by acetate kinase: ackA (ECA3039).

[Reductive pentose phosphate cycle (Calvin cycle) (module M00165, partly present)]
1. CO2 + D-Ribulose 1,5-bisphosphate => 3-Phospho-D-glycerate. Reaction R00024. No gene is listed for this step.
2. 3-Phospho-D-glycerate <=> 3-Phospho-D-glyceroyl phosphate. Reaction R01512 (pgk), as in step 7 of module M00001.
3. 3-Phospho-D-glyceroyl phosphate <=> D-Glyceraldehyde 3-phosphate. Reaction R01061 (gapA), as in step 6 of module M00001.
4. D-Glyceraldehyde 3-phosphate <=> Glycerone phosphate. Reaction R01015 (tpiA), as in step 5 of module M00001.
5. D-Glyceraldehyde 3-phosphate + Glycerone phosphate <=> D-Fructose 1,6-bisphosphate. Reaction R01068 (ECA0338, ECA0339, fbaA), as in step 4 of module M00001.
6. D-Fructose 1,6-bisphosphate => D-Fructose 6-phosphate. D-Fructose 1,6-bisphosphate + H2O <=> D-Fructose 6-phosphate + Orthophosphate (R00762, EC 3.1.3.11). Catalysed by fructose-1,6-bisphosphatase II: glpX (ECA4268); fructose-1,6-bisphosphatase I: fbp (ECA3927).
7. D-Fructose 6-phosphate + D-Glyceraldehyde 3-phosphate <=> D-Erythrose 4-phosphate + D-Xylulose 5-phosphate. Reaction R01067 (tktA1, ECA1950, ECA1951, tktA2), as in step 8 of module M00004.
8. D-Erythrose 4-phosphate + Glycerone phosphate => Sedoheptulose 1,7-bisphosphate. Sedoheptulose 1,7-bisphosphate <=> Glycerone phosphate + D-Erythrose 4-phosphate (R01829, EC 4.1.2.13). Catalysed by fructose-bisphosphate aldolase, class II: ECA0338, ECA0339, fbaA.
9. From the product of step 7: D-Erythrose 4-phosphate + D-Fructose 6-phosphate <=> Sedoheptulose 7-phosphate + D-Glyceraldehyde 3-phosphate. Reaction R08575 (talA, talB), as in step 7 of module M00004.
10. From the product of step 8: Sedoheptulose 1,7-bisphosphate => Sedoheptulose 7-phosphate. Reaction R01845. No gene is listed for this step.
11. Sedoheptulose 7-phosphate + D-Glyceraldehyde 3-phosphate <=> D-Ribose 5-phosphate + D-Xylulose 5-phosphate. Reaction R01641 (tktA1, ECA1950, ECA1951, tktA2), as in step 6 of module M00004.
12. D-Ribose 5-phosphate <=> D-Ribulose 5-phosphate. Reaction R01056 (rpiA, rpiB), as in step 5 of module M00004.
13. From the product of step 11: D-Xylulose 5-phosphate <=> D-Ribulose 5-phosphate. Reaction R01529 (rpe), as in step 4 of module M00004.
14. D-Ribulose 5-phosphate => D-Ribulose 1,5-bisphosphate. Reaction R01523. No gene is listed for this step.

[Reductive citrate cycle (Arnon-Buchanan cycle) (module M00173, partly present)]
1. Acetyl-CoA <=> Pyruvate. Reaction R01196 (ECA0824, nifJ), as in the alternative to steps 1-3 of module M00307. Alternatively: Reaction R10866 (ECA0824, nifJ), as in the alternative to steps 1-3 of module M00307.
2. Pyruvate => Phosphoenolpyruvate. ATP + Pyruvate + H2O <=> AMP + Phosphoenolpyruvate + Orthophosphate (R00199, EC 2.7.9.2). Catalysed by pyruvate, water dikinase: ppsA (ECA1853).
3. Phosphoenolpyruvate => Oxaloacetate. Orthophosphate + Oxaloacetate <=> H2O + Phosphoenolpyruvate + CO2 (R00345, EC 4.1.1.31). Catalysed by phosphoenolpyruvate carboxylase: ppc (ECA0187).
4. Oxaloacetate <=> (S)-Malate. Reaction R00342 (mdh), as in step 10 of module M00009.
5. (S)-Malate <=> Fumarate. Reaction R01082 (fumA, fumC), as in step 9 of module M00009.
6. Fumarate <=> Succinate. Reaction R02164 (sdhA, sdhB, sdhC, sdhD, frdA, frdB, frdC, frdD), as in step 8 of module M00009.
7. Succinate <=> Succinyl-CoA. Reaction R00405 (sucD, sucC), as in step 7 of module M00009.
8. Succinyl-CoA <=> 2-Oxoglutarate. Reaction R01197. No gene is listed for this step.
9. 2-Oxoglutarate <=> Isocitrate. Reaction R00267 (icd), as in step 3 of module M00009.
10. Isocitrate => cis-Aconitate. Reaction R01900 (acnA, acnB), as in step 2 of module M00009.
11. cis-Aconitate => Citrate. Reaction R01325 (acnA, acnB), as in step 2 of module M00009.
12. Citrate => (3S)-Citryl-CoA. Reaction R01322. No gene is listed for this step.
13. (3S)-Citryl-CoA => Oxaloacetate + Acetyl-CoA. Reaction R00354. No gene is listed for this step.

[Formaldehyde assimilation, serine pathway (module M00346, partly present)]
1. Glycine => L-Serine. 5,10-Methylenetetrahydrofolate + Glycine + H2O <=> Tetrahydrofolate + L-Serine (R00945, EC 2.1.2.1). Catalysed by glycine hydroxymethyltransferase: glyA (ECA3250), ECA4046.
2. L-Serine => Hydroxypyruvate. Reaction R00588. No gene is listed for this step.
3. Hydroxypyruvate => D-Glycerate. D-Glycerate + NAD+ <=> Hydroxypyruvate + NADH + H+ (R01388, EC 1.1.1.29). Catalysed by glycerate dehydrogenase: hprA (ECA2721).
4. D-Glycerate => 2-Phospho-D-glycerate. Reaction R08572. No gene is listed for this step.
5. 2-Phospho-D-glycerate <=> Phosphoenolpyruvate. Reaction R00658 (eno), as in step 9 of module M00001.
6. Phosphoenolpyruvate => Oxaloacetate. Reaction R00345 (ppc), as in step 3 of module M00173.
7. Oxaloacetate <=> (S)-Malate. Reaction R00342 (mdh), as in step 10 of module M00009.
8. (S)-Malate => L-Malyl-CoA. Reaction R01256. No gene is listed for this step.
9. L-Malyl-CoA <=> Glyoxylate. Reaction R00473. No gene is listed for this step.
10. Glyoxylate => Glycine. Reaction R00588. No gene is listed for this step.

[Further reactions]
- Acetyl-CoA => Malonyl-CoA. ATP + Acetyl-CoA + HCO3- <=> ADP + Orthophosphate + Malonyl-CoA (R00742, EC 6.4.1.2). Catalysed by acetyl-CoA carboxylase, biotin carboxylase subunit: accC (ECA0260); acetyl-CoA carboxylase carboxyl transferase subunit alpha: accA (ECA1047); acetyl-CoA carboxylase carboxyl transferase subunit beta: accD (ECA3056); acetyl-CoA carboxylase biotin carboxyl carrier protein: accB (ECA0261).
- 3-Hydroxypropionyl-CoA => Propenoyl-CoA. 3-Hydroxypropionyl-CoA <=> Propenoyl-CoA + H2O (R03045, EC 4.2.1.17). Catalysed by 3-hydroxyacyl-CoA dehydrogenase / enoyl-CoA hydratase / 3-hydroxybutyryl-CoA epimerase: ECA3078; 3-hydroxyacyl-CoA dehydrogenase / enoyl-CoA hydratase / 3-hydroxybutyryl-CoA epimerase / enoyl-CoA isomerase: fadB (ECA0208).
- Crotonoyl-CoA <=> (S)-3-Hydroxybutanoyl-CoA. (S)-3-Hydroxybutanoyl-CoA <=> Crotonoyl-CoA + H2O (R03026, EC 4.2.1.17). Catalysed by 3-hydroxyacyl-CoA dehydrogenase / enoyl-CoA hydratase / 3-hydroxybutyryl-CoA epimerase: ECA3078; 3-hydroxyacyl-CoA dehydrogenase / enoyl-CoA hydratase / 3-hydroxybutyryl-CoA epimerase / enoyl-CoA isomerase: fadB.
- (S)-3-Hydroxybutanoyl-CoA <=> Acetoacetyl-CoA. (S)-3-Hydroxybutanoyl-CoA + NAD+ <=> Acetoacetyl-CoA + NADH + H+ (R01975, EC 1.1.1.35). Catalysed by 3-hydroxyacyl-CoA dehydrogenase / enoyl-CoA hydratase / 3-hydroxybutyryl-CoA epimerase: ECA3078; 3-hydroxyacyl-CoA dehydrogenase / enoyl-CoA hydratase / 3-hydroxybutyryl-CoA epimerase / enoyl-CoA isomerase: fadB.
- Acetoacetyl-CoA <=> Acetyl-CoA. 2 Acetyl-CoA <=> CoA + Acetoacetyl-CoA (R00238, EC 2.3.1.9). Catalysed by acetyl-CoA C-acetyltransferase: atoB (ECA1282).
- Crotonoyl-CoA => (2S)-Ethylmalonyl-CoA. (2S)-Ethylmalonyl-CoA + NADP+ <=> Crotonoyl-CoA + CO2 + NADPH + H+ (R09291, EC 1.3.1.85). Catalysed by crotonyl-CoA carboxylase/reductase: cfa8B (ECA0600).
- Hydrogen peroxide => Oxygen. 2 Hydrogen peroxide <=> Oxygen + 2 H2O (R00009, EC 1.11.1.6). Catalysed by catalase: katA (ECA1216).
- (S)-Malate <=> Pyruvate. (S)-Malate + NAD+ <=> Pyruvate + CO2 + NADH + H+ (R00214, EC 1.1.1.38). Catalysed by malate dehydrogenase (oxaloacetate-decarboxylating): sfcA (ECA2831).
- CO2 => Formate. CO2 + Hydrogen <=> Formate (R12754, EC 1.17.98.5). Catalysed by formate dehydrogenase (hydrogenase) / hydrogen-dependent carbon dioxide reductase: fdhF (ECA1250), ECA1507.
- 10-Formyltetrahydrofolate => 5,10-Methenyltetrahydrofolate. 5,10-Methenyltetrahydrofolate + H2O <=> 10-Formyltetrahydrofolate + H+ (R01655, EC 3.5.4.9). Catalysed by methylenetetrahydrofolate dehydrogenase (NADP+) / methenyltetrahydrofolate cyclohydrolase: folD (ECA3149).
- 5,10-Methenyltetrahydrofolate => 5,10-Methylenetetrahydrofolate. 5,10-Methylenetetrahydrofolate + NADP+ <=> 5,10-Methenyltetrahydrofolate + NADPH (R01220, EC 1.5.1.5). Catalysed by methylenetetrahydrofolate dehydrogenase (NADP+) / methenyltetrahydrofolate cyclohydrolase: folD.
- 5,10-Methylenetetrahydrofolate => 5-Methyltetrahydrofolate. 5-Methyltetrahydrofolate + NAD+ <=> 5,10-Methylenetetrahydrofolate + NADH + H+ (R07168, EC 1.5.1.54). Catalysed by methylenetetrahydrofolate reductase (NADH): metF (ECA4244).
- 3-Oxopropanoate => Acetyl-CoA. 3-Oxopropanoate + CoA + NAD+ <=> Acetyl-CoA + CO2 + NADH + H+ (R00705, EC 1.2.1.18, 1.2.1.27). Catalysed by malonate-semialdehyde dehydrogenase (acetylating) / methylmalonate-semialdehyde dehydrogenase: ECA1456.
- 3-Oxopropanoate => Acetyl-CoA. 3-Oxopropanoate + CoA + NADP+ <=> Acetyl-CoA + CO2 + NADPH + H+ (R00706, EC 1.2.1.18). Catalysed by malonate-semialdehyde dehydrogenase (acetylating) / methylmalonate-semialdehyde dehydrogenase: ECA1456.
- 2-Dehydro-3-deoxy-D-gluconate => 2-Dehydro-3-deoxy-6-phospho-D-gluconate. ATP + 2-Dehydro-3-deoxy-D-gluconate <=> ADP + 2-Dehydro-3-deoxy-6-phospho-D-gluconate (R01541, EC 2.7.1.45). Catalysed by 2-dehydro-3-deoxygluconokinase: kdgK (ECA4360).
- Oxaloacetate => Phosphoenolpyruvate. ATP + Oxaloacetate <=> ADP + Phosphoenolpyruvate + CO2 (R00341, EC 4.1.1.49). Catalysed by phosphoenolpyruvate carboxykinase (ATP): pckA (ECA4106).
- (S)-Malate <=> Pyruvate + CO2. (S)-Malate + NADP+ <=> Pyruvate + CO2 + NADPH + H+ (R00216, EC 1.1.1.40). Catalysed by malate dehydrogenase (oxaloacetate-decarboxylating)(NADP+): maeB (ECA0871).
- D-Ribose 5-phosphate <=> 5-Phospho-alpha-D-ribose 1-diphosphate. ATP + D-Ribose 5-phosphate <=> AMP + 5-Phospho-alpha-D-ribose 1-diphosphate (R01049, EC 2.7.6.1). Catalysed by ribose-phosphate pyrophosphokinase: prs (ECA2186).
- (Z)-But-2-ene-1,2,3-tricarboxylate <=> (2S,3R)-3-Hydroxybutane-1,2,3-tricarboxylate. (2S,3R)-3-Hydroxybutane-1,2,3-tricarboxylate <=> (Z)-But-2-ene-1,2,3-tricarboxylate + H2O (R04425, EC 4.2.1.99). Catalysed by aconitate hydratase 2 / 2-methylisocitrate dehydratase: acnB; aconitate hydratase A / 2-methylisocitrate dehydratase: acnA.
- 2-Oxoglutarate => Succinyl-CoA. 2-Oxoglutarate + CoA + NAD+ <=> Succinyl-CoA + CO2 + NADH + H+ (R08549, EC 1.2.1.105). Catalysed by 2-oxoglutarate dehydrogenase E1 component: sucA; dihydrolipoyl dehydrogenase: lpdA; 2-oxoglutarate dehydrogenase E2 component (dihydrolipoamide succinyltransferase): sucB.
- alpha-D-Glucose 6-phosphate <=> beta-D-Fructose 6-phosphate (R02740, EC 5.3.1.9). Catalysed by glucose-6-phosphate isomerase: pgi.
- L-Serine => Ammonia + Pyruvate. L-Serine <=> Pyruvate + Ammonia (R00220, EC 4.3.1.17, 4.3.1.19). Catalysed by L-serine dehydratase: sdaA (ECA2380), sdaB (ECA3159); threonine dehydratase: tdcB (ECA1571), ilvA (ECA4225).
- D-Gluconic acid => 6-Phospho-D-gluconate. ATP + D-Gluconic acid <=> ADP + 6-Phospho-D-gluconate (R01737, EC 2.7.1.12). Catalysed by gluconokinase: gntV (ECA1839).
- Formaldehyde => Formate. S-Formylglutathione + H2O <=> Formate + Glutathione (R00527, EC 3.1.2.12). Catalysed by S-formylglutathione hydrolase: ECA2715.
- Formaldehyde => Formate. S-(Hydroxymethyl)glutathione + NAD+ <=> S-Formylglutathione + NADH + H+ (R06983, EC 1.1.1.284). Catalysed by S-(hydroxymethyl)glutathione dehydrogenase / alcohol dehydrogenase: adhC (ECA2714).

[Modules complete in this genome]
- Serine biosynthesis, glycerate-3P => serine (M00020)
- Cysteine biosynthesis, serine => cysteine (M00021)
- Citrate cycle, first carbon oxidation, oxaloacetate => 2-oxoglutarate (M00010)
- Citrate cycle, second carbon oxidation, 2-oxoglutarate => oxaloacetate (M00011)
- Glyoxylate cycle (M00012)
- Glycolysis, core module involving three-carbon compounds (M00002)
- Pentose phosphate pathway (Pentose phosphate cycle) (M00004)
- PRPP biosynthesis, ribose-5P => PRPP (M00005)
- Pentose phosphate pathway, oxidative phase, glucose-6P => ribulose-5P (M00006)
- Glycolysis (Embden-Meyerhof pathway), glucose => pyruvate (M00001)
- Pentose phosphate pathway, non-oxidative phase, fructose-6P => ribose-5P (M00007)
- Entner-Doudoroff pathway, glucose-6P => glyceraldehyde-3P + pyruvate (M00008)
- Citrate cycle (TCA cycle, Krebs cycle) (M00009)
- Glycine cleavage system (M00621)
- Phosphate acetyltransferase-acetate kinase pathway, acetyl-CoA => acetate (M00579)
- CAM (Crassulacean acid metabolism), dark (M00168)
- Pyruvate oxidation, pyruvate => acetyl-CoA (M00307)
